# Metabolic pathways - Paenibacillus crassostreae (part 5 of 7)
KEGG pathway pcx01100
Organism: Paenibacillus crassostreae (Prokaryotes > Bacteria > Bacilli > Paenibacillus)
The steps and any description are KEGG's general ones. This genome's genes are matched to them by orthology.
Only part of this genome's gene assignments is listed here.

[Further reactions]
  5,10-Methylenetetrahydrofolate <=> 5-Methyltetrahydrofolate. 5-Methyltetrahydrofolate + NAD+ <=> 5,10-Methylenetetrahydrofolate + NADH + H+ (R07168, EC 1.5.1.54). Catalysed by methionine synthase / methylenetetrahydrofolate reductase (NADH): LPB68_04465.
  2-Oxo-3-hydroxy-4-phosphobutanoate <=> O-Phospho-4-hydroxy-L-threonine. O-Phospho-4-hydroxy-L-threonine + 2-Oxoglutarate <=> 2-Oxo-3-hydroxy-4-phosphobutanoate + L-Glutamate (R05085, EC 2.6.1.52). Catalysed by phosphoserine aminotransferase: LPB68_07365.
  Thiamin monophosphate <=> Thiamine. Thiamin monophosphate + H2O <=> Thiamine + Orthophosphate (R02135, EC 3.1.3.1, 3.1.3.100). Catalysed by alkaline phosphatase: LPB68_20565; ribosome biogenesis GTPase / thiamine phosphate phosphatase: LPB68_00980, LPB68_04400, LPB68_20350.
  Thiamine <=> Thiamin diphosphate. ATP + Thiamine <=> AMP + Thiamin diphosphate (R00619, EC 2.7.6.2). Catalysed by thiamine pyrophosphokinase: LPB68_02005.
  UDP-N-acetyl-alpha-D-glucosamine <=> UDP-2-acetamido-2,6-dideoxy-beta-L-arabino-hexos-4-ulose. UDP-N-acetyl-alpha-D-glucosamine <=> UDP-2-acetamido-2,6-dideoxy-beta-L-arabino-hexos-4-ulose + H2O (R09697, EC 4.2.1.115). Catalysed by UDP-N-acetylglucosamine 4,6-dehydratase: LPB68_18160.
  2-trans,6-trans-Farnesal <=> Farnesoic acid. 2-trans,6-trans-Farnesal + NAD+ + H2O <=> Farnesoic acid + NADH + H+ (R08146, EC 1.2.1.3). Catalysed by aldehyde dehydrogenase (NAD+): LPB68_01350.
  8-Amino-7-oxononanoate <=> 7,8-Diaminononanoate. S-Adenosyl-L-methionine + 8-Amino-7-oxononanoate <=> S-Adenosyl-4-methylthio-2-oxobutanoate + 7,8-Diaminononanoate (R03231, EC 2.6.1.62). Catalysed by adenosylmethionine---8-amino-7-oxononanoate aminotransferase: LPB68_00700.
  Maleamate <=> Maleic acid. Maleic acid + Ammonia <=> Maleamate + H2O (R03540, EC 3.5.1.107). Catalysed by maleamate amidohydrolase: LPB68_00125, LPB68_21335.
  L-Threonine <=> 2-Oxobutanoate. L-Threonine <=> 2-Oxobutanoate + Ammonia (R00996, EC 4.3.1.19). Catalysed by threonine dehydratase: LPB68_16220.
  S-Adenosyl-L-homocysteine <=> S-Ribosyl-L-homocysteine. S-Adenosyl-L-homocysteine + H2O <=> S-Ribosyl-L-homocysteine + Adenine (R00194, EC 3.2.2.9). Catalysed by adenosylhomocysteine nucleosidase: LPB68_04585.
  7,8-Dihydroneopterin 3'-triphosphate <=> 6-Pyruvoyltetrahydropterin. 7,8-Dihydroneopterin 3'-triphosphate <=> 6-Pyruvoyltetrahydropterin + Triphosphate (R04286, EC 4.2.3.12). Catalysed by 6-pyruvoyltetrahydropterin/6-carboxytetrahydropterin synthase: LPB68_07155.
  Ammonia <=> L-Glutamine. ATP + L-Glutamate + Ammonia <=> ADP + Orthophosphate + L-Glutamine (R00253, EC 6.3.1.2). Catalysed by glutamine synthetase: LPB68_02170, LPB68_07370.
  Phosphoenolpyruvate <=> (2R)-O-Phospho-3-sulfolactate. (2R)-O-Phospho-3-sulfolactate <=> Sulfite + Phosphoenolpyruvate (R07476, EC 4.4.1.19). Catalysed by phosphosulfolactate synthase: LPB68_18080.
  (2R)-3-Sulfolactate <=> 3-Sulfopyruvate. (2R)-3-Sulfolactate + NAD+ <=> 3-Sulfopyruvate + NADH + H+ (R07136, EC 1.1.1.37). Catalysed by malate dehydrogenase: LPB68_17890.
  O-Phospho-L-homoserine <=> L-Threonine. O-Phospho-L-homoserine + H2O <=> L-Threonine + Orthophosphate (R01466, EC 4.2.3.1). Catalysed by threonine synthase: LPB68_16980.
  L-Ribulose 5-phosphate <=> D-Xylulose 5-phosphate (R05850, EC 5.1.3.4). Catalysed by L-ribulose-5-phosphate 4-epimerase: LPB68_18285.
  L-Serine <=> Pyruvate. L-Serine <=> Pyruvate + Ammonia (R00220, EC 4.3.1.19). Catalysed by threonine dehydratase: LPB68_16220.
  3-Aminopropanal <=> beta-Alanine. 3-Aminopropanal + NAD+ + H2O <=> beta-Alanine + NADH + H+ (R00904, EC 1.2.1.3). Catalysed by aldehyde dehydrogenase (NAD+): LPB68_01350.
  L-Glutamate + L-Cysteine <=> gamma-L-Glutamyl-L-cysteine. ATP + L-Glutamate + L-Cysteine <=> ADP + Orthophosphate + gamma-L-Glutamyl-L-cysteine (R00894, EC 6.3.2.2). Catalysed by glutamate---cysteine ligase / glutathione synthase: LPB68_21530.
  UDP-N-acetyl-2-amino-2-deoxy-D-glucuronate <=> UDP-2-acetamido-2-deoxy-alpha-D-ribo-hex-3-uluronate. UDP-N-acetyl-2-amino-2-deoxy-D-glucuronate + NAD+ <=> UDP-2-acetamido-2-deoxy-alpha-D-ribo-hex-3-uluronate + NADH + H+ (R10140, EC 1.1.1.335). Catalysed by UDP-N-acetyl-2-amino-2-deoxyglucuronate dehydrogenase: LPB68_18930.
  UDP-2-acetamido-3-amino-2,3-dideoxy-alpha-D-glucuronate <=> UDP-2,3-diacetamido-2,3-dideoxy-alpha-D-glucuronate. Acetyl-CoA + UDP-2-acetamido-3-amino-2,3-dideoxy-alpha-D-glucuronate <=> CoA + UDP-2,3-diacetamido-2,3-dideoxy-alpha-D-glucuronate (R10100, EC 2.3.1.201). Catalysed by UDP-2-acetamido-3-amino-2,3-dideoxy-glucuronate N-acetyltransferase: LPB68_14530.
  Decaprenol phosphate + UDP-N-acetyl-D-glucosamine <=> GlcNAc-pyrophosphoryldecaprenol. UDP-N-acetyl-D-glucosamine + Decaprenol phosphate <=> UMP + GlcNAc-pyrophosphoryldecaprenol (R12075, EC 2.7.8.35). Catalysed by UDP-GlcNAc:undecaprenyl-phosphate/decaprenyl-phosphate GlcNAc-1-phosphate transferase: LPB68_14050.
  1D-myo-Inositol 3-phosphate <=> myo-Inositol. 1D-myo-Inositol 3-phosphate + H2O <=> myo-Inositol + Orthophosphate (R01187, EC 3.1.3.25). Catalysed by myo-inositol-1(or 4)-monophosphatase: LPB68_15980.
  N4-Acetylaminobutanal <=> 4-Acetamidobutanoate. N4-Acetylaminobutanal + NAD+ + H2O <=> 4-Acetamidobutanoate + NADH + H+ (R05050, EC 1.2.1.3). Catalysed by aldehyde dehydrogenase (NAD+): LPB68_01350.
  Dihydrolipoylprotein <=> Lipoylprotein. Dihydrolipoylprotein + NAD+ <=> Lipoylprotein + NADH + H+ (R03815, EC 1.8.1.4). Catalysed by dihydrolipoyl dehydrogenase: LPB68_01975, LPB68_03930.
  1-Acyl-sn-glycerol 3-phosphate <=> Phosphatidate. Phosphatidate + CoA <=> 1-Acyl-sn-glycerol 3-phosphate + Acyl-CoA (R02241, EC 2.3.1.51). Catalysed by 1-acyl-sn-glycerol-3-phosphate acyltransferase: LPB68_03650.
  2,5-Dioxopentanoate <=> 2-Oxoglutarate. 2,5-Dioxopentanoate + NADP+ + H2O <=> 2-Oxoglutarate + NADPH + H+ (R00264, EC 1.2.1.3). Catalysed by aldehyde dehydrogenase (NAD+): LPB68_01350.
  alpha-D-Glucose 6-phosphate <=> D-Glucose 1-phosphate. D-Glucose 1-phosphate <=> alpha-D-Glucose 6-phosphate (R00959, EC 5.4.2.2). Catalysed by phosphoglucomutase: LPB68_14030.
  Pectin <=> Pectate. Pectin + n H2O <=> n Methanol + Pectate (R02362, EC 3.1.1.11). Catalysed by pectinesterase: LPB68_18200.
  Fe-coproporphyrin III <=> Heme. Fe-coproporphyrin III + 2 S-Adenosyl-L-methionine <=> Heme + 2 CO2 + 2 5'-Deoxyadenosine + 2 L-Methionine (R12002, EC 1.3.98.6). Catalysed by AdoMet-dependent heme synthase: LPB68_06570.
  L-Ornithine <=> D-Ornithine (R00672, EC 5.1.1.10). Catalysed by amino-acid racemase: LPB68_20845.
  Dihydrolipoylprotein <=> Enzyme N6-(dihydrolipoyl)lysine. Dihydrolipoylprotein + Lipoyl-carrier protein E2 <=> Glycine cleavage system H + Enzyme N6-(dihydrolipoyl)lysine (R12432, EC 2.3.1.204). Catalysed by lipoyl-[GcvH]:protein N-lipoyltransferase: LPB68_13315.
  L-Arogenate <=> L-Phenylalanine. L-Arogenate <=> L-Phenylalanine + H2O + CO2 (R00691, EC 4.2.1.51). Catalysed by prephenate dehydratase: LPB68_06465.
  gamma-L-Glutamyl-L-cysteine <=> Glutathione. ATP + gamma-L-Glutamyl-L-cysteine + Glycine <=> ADP + Orthophosphate + Glutathione (R00497, EC 6.3.2.3). Catalysed by glutamate---cysteine ligase / glutathione synthase: LPB68_21530.
  Nitrate <=> Nitrite. Nitrate + Hydroquinone <=> Nitrite + Quinone + H2O (R09497, EC 1.7.5.1). Catalysed by nitrate reductase / nitrite oxidoreductase, alpha subunit: LPB68_01300, LPB68_03430; nitrate reductase / nitrite oxidoreductase, beta subunit: LPB68_01295, LPB68_03425; nitrate reductase gamma subunit: LPB68_01285, LPB68_03415.
  UDP-N-acetyl-alpha-D-glucosamine <=> UDP-N-acetyl-D-mannosamine (R00420, EC 5.1.3.14). Catalysed by UDP-N-acetylglucosamine 2-epimerase (non-hydrolysing): LPB68_13925.
  UDP-alpha-D-galactose <=> UDP-alpha-D-galactofuranose (R00505, EC 5.4.99.9). Catalysed by UDP-galactopyranose mutase: LPB68_12420.
  Hexadecanoic acid <=> Palmitoyl-CoA. ATP + Hexadecanoic acid + CoA <=> AMP + Palmitoyl-CoA + Diphosphate (R01280, EC 6.2.1.3). Catalysed by long-chain-fatty-acid---CoA ligase: LPB68_06000.
  D-Ribose 5-phosphate <=> 5-Phospho-alpha-D-ribose 1-diphosphate. ATP + D-Ribose 5-phosphate <=> AMP + 5-Phospho-alpha-D-ribose 1-diphosphate (R01049, EC 2.7.6.1). Catalysed by ribose-phosphate pyrophosphokinase: LPB68_11205, LPB68_11760.
  D-Ribose 5-phosphate + D-Glyceraldehyde 3-phosphate + L-Glutamine <=> Pyridoxal phosphate. D-Ribose 5-phosphate + D-Glyceraldehyde 3-phosphate + L-Glutamine <=> Pyridoxal phosphate + L-Glutamate + 3 H2O + Orthophosphate (R10089, EC 4.3.3.6). Catalysed by pyridoxal 5'-phosphate synthase pdxS subunit: LPB68_11555; pyridoxal 5'-phosphate synthase pdxT subunit: LPB68_11550.
  2-Oxoadipate <=> Glutaryl-CoA. 2-Oxoadipate + CoA + NAD+ <=> Glutaryl-CoA + CO2 + NADH + H+ (R01933, EC 1.2.1.-). Catalysed by dihydrolipoyl dehydrogenase: LPB68_01975, LPB68_03930; 2-oxoglutarate dehydrogenase E2 component (dihydrolipoamide succinyltransferase): LPB68_07725.
  Malonyl-[acyl-carrier protein] + Hexadecanoyl-[acp] <=> 3-Oxostearoyl-[acp]. Hexadecanoyl-[acp] + Malonyl-[acyl-carrier protein] <=> 3-Oxostearoyl-[acp] + Acyl-carrier protein + CO2 (R07762, EC 2.3.1.179). Catalysed by 3-oxoacyl-[acyl-carrier-protein] synthase II: LPB68_00645, LPB68_00685, LPB68_19660.
  3-Oxostearoyl-[acp] <=> (3R)-3-Hydroxyoctadecanoyl-[acyl-carrier protein]. 3-Oxostearoyl-[acp] + NADPH + H+ <=> (3R)-3-Hydroxyoctadecanoyl-[acyl-carrier protein] + NADP+ (R07763, EC 1.1.1.100). Catalysed by 3-oxoacyl-[acyl-carrier protein] reductase: LPB68_00690, LPB68_01415, fabG, LPB68_19650, LPB68_20170.
  (3R)-3-Hydroxyoctadecanoyl-[acyl-carrier protein] <=> (2E)-Octadecenoyl-[acp]. (3R)-3-Hydroxyoctadecanoyl-[acyl-carrier protein] <=> (2E)-Octadecenoyl-[acp] + H2O (R07764, EC 2.3.1.-, 4.2.1.-). Catalysed by 3-hydroxyacyl-[acyl-carrier-protein] dehydratase: LPB68_00680, LPB68_14025.
  Octanoic acid <=> [Lipoyl-carrier protein E2]-N6-octanoyl-L-lysine. ATP + Octanoic acid + Lipoyl-carrier protein E2 <=> [Lipoyl-carrier protein E2]-N6-octanoyl-L-lysine + AMP + Diphosphate (R12429, EC 6.3.1.20). Catalysed by lipoate---protein ligase: LPB68_07855.
  Retinol <=> Retinal. Retinol + NAD+ <=> Retinal + NADH + H+ (R02124, EC 1.1.1.1). Catalysed by S-(hydroxymethyl)glutathione dehydrogenase / alcohol dehydrogenase: LPB68_02290, LPB68_21515.
  CoA <=> Acyl-carrier protein. CoA + Apo-[acyl-carrier protein] <=> Adenosine 3',5'-bisphosphate + Acyl-carrier protein (R01625, EC 2.7.8.7, 2.7.8.-). Catalysed by holo-[acyl-carrier protein] synthase: LPB68_08995; 4'-phosphopantetheinyl transferase: LPB68_20925.
  Acetoacetyl-CoA <=> (S)-3-Hydroxybutanoyl-CoA. (S)-3-Hydroxybutanoyl-CoA + NADP+ <=> Acetoacetyl-CoA + NADPH + H+ (R01976, EC 1.1.1.157). Catalysed by 3-hydroxybutyryl-CoA dehydrogenase: LPB68_03205.
  Crotonoyl-CoA <=> Butanoyl-CoA. Butanoyl-CoA + NAD+ <=> Crotonoyl-CoA + NADH + H+ (R01171, EC 1.3.1.44). Catalysed by enoyl-[acyl-carrier protein] reductase / trans-2-enoyl-CoA reductase (NAD+): LPB68_20940.
  Propanoyl-CoA <=> Propanoyl phosphate. Propanoyl-CoA + Orthophosphate <=> Propanoyl phosphate + CoA (R00921, EC 2.3.1.8). Catalysed by putative phosphotransacetylase: LPB68_20235.
  Propanoyl-CoA <=> 2-Methylacetoacetyl-CoA. Propanoyl-CoA + Acetyl-CoA <=> CoA + 2-Methylacetoacetyl-CoA (R00927, EC 2.3.1.16). Catalysed by acetyl-CoA acyltransferase: LPB68_06010.
  Propanoyl-CoA <=> Enzyme N6-(S-propyldihydrolipoyl)lysine. Propanoyl-CoA + Enzyme N6-(dihydrolipoyl)lysine <=> CoA + Enzyme N6-(S-propyldihydrolipoyl)lysine (R10998, EC 2.3.1.168). Catalysed by 2-oxoisovalerate dehydrogenase E2 component (dihydrolipoyl transacylase): LPB68_03915.
  Fumarate <=> L-Aspartate. L-Aspartate <=> Fumarate + Ammonia (R00490, EC 4.3.1.1). Catalysed by aspartate ammonia-lyase: LPB68_20935.
  L-Glutamate <=> L-Glutamine. L-Glutamine + H2O <=> L-Glutamate + Ammonia (R00256, EC 3.5.1.2, 6.3.5.5). Catalysed by carbamoyl-phosphate synthase large subunit: LPB68_05085; carbamoyl-phosphate synthase small subunit: LPB68_05090; phosphoribosylformylglycinamidine synthase subunit PurQ / glutaminase: LPB68_16180.
  2-Oxoglutaramate <=> 2-Oxoglutarate. 2-Oxoglutaramate + H2O <=> 2-Oxoglutarate + Ammonia (R00269, EC 3.5.1.3). Catalysed by omega-amidase: LPB68_03090.
  L-Glutamate <=> D-Glutamate (R00260, EC 5.1.1.3). Catalysed by glutamate racemase: LPB68_18325.
  2-Oxoglutarate <=> L-Glutamate. 2 L-Glutamate + NADP+ <=> L-Glutamine + 2-Oxoglutarate + NADPH + H+ (R00114, EC 1.4.1.13). Catalysed by glutamate synthase (NADPH) large chain: LPB68_08835; glutamate synthase (NADPH) small chain: LPB68_01960.
  Pyridoxine <=> Pyridoxine phosphate. ATP + Pyridoxine <=> ADP + Pyridoxine phosphate (R01909, EC 2.7.1.35). Catalysed by pyridoxine kinase: LPB68_18870.
  Acetate <=> Acetyl adenylate. ATP + Acetate <=> Diphosphate + Acetyl adenylate (R00316, EC 6.2.1.1). Catalysed by acetyl-CoA synthetase: LPB68_04575.
  Acetyl adenylate <=> Acetyl-CoA. Acetyl adenylate + CoA <=> AMP + Acetyl-CoA (R00236, EC 6.2.1.1). Catalysed by acetyl-CoA synthetase: LPB68_04575.
  Acetaldehyde <=> Acetate. Acetaldehyde + NAD+ + H2O <=> Acetate + NADH + H+ (R00710, EC 1.2.1.3). Catalysed by aldehyde dehydrogenase (NAD+): LPB68_01350.
  alpha-D-Ribose 1,2-cyclic phosphate 5-phosphate <=> D-Ribose 1,5-bisphosphate. alpha-D-Ribose 1,2-cyclic phosphate 5-phosphate + H2O <=> D-Ribose 1,5-bisphosphate (R10205, EC 3.1.4.55). Catalysed by phosphoribosyl 1,2-cyclic phosphate phosphodiesterase: LPB68_07975.
  Pyruvate <=> Acetyl-CoA. Acetyl-CoA + Formate <=> CoA + Pyruvate (R00212, EC 2.3.1.54). Catalysed by formate C-acetyltransferase: LPB68_04195.
  Pyruvate <=> (S)-Lactate. (S)-Lactate + NAD+ <=> Pyruvate + NADH + H+ (R00703, EC 1.1.1.27). Catalysed by L-lactate dehydrogenase: LPB68_07290, LPB68_09755.
  Pyruvate <=> L-Cysteine. L-Cysteine + H2O <=> Hydrogen sulfide + Pyruvate + Ammonia (R00782, EC 4.4.1.13). Catalysed by cysteine-S-conjugate beta-lyase: LPB68_07435; cysteine-S-conjugate beta-lyase: LPB68_07280, LPB68_17140.
  L-Cystine <=> Thiocysteine. L-Cystine + H2O <=> Pyruvate + Ammonia + Thiocysteine (R02408, EC 4.4.1.13). Catalysed by cysteine-S-conjugate beta-lyase: LPB68_07435; cysteine-S-conjugate beta-lyase: LPB68_07280, LPB68_17140.
  D-Alanine <=> D-Alanyl-D-alanine. ATP + 2 D-Alanine <=> ADP + Orthophosphate + D-Alanyl-D-alanine (R01150, EC 6.3.2.4). Catalysed by D-alanine-D-alanine ligase: LPB68_15965.
  Pyruvate <=> Mercaptopyruvate. Mercaptopyruvate + Thioredoxin <=> Hydrogen sulfide + Pyruvate + Thioredoxin disulfide (R03105, EC 2.8.1.2). Catalysed by thiosulfate/3-mercaptopyruvate sulfurtransferase: LPB68_21130.
  L-Cysteine <=> D-Cysteine (R00903, EC 5.1.1.10). Catalysed by amino-acid racemase: LPB68_20845.
  L-Cysteine + [Enzyme]-cysteine <=> [Enzyme]-S-sulfanylcysteine. [Enzyme]-cysteine + L-Cysteine <=> [Enzyme]-S-sulfanylcysteine + L-Alanine (R07460, EC 2.8.1.7). Catalysed by cysteine desulfurase: LPB68_05380, LPB68_06230.
  Phosphoenolpyruvate <=> Pyruvate. Nucleoside triphosphate + Pyruvate <=> NDP + Phosphoenolpyruvate (R02320, EC 2.7.1.40). Catalysed by pyruvate kinase: LPB68_17870.
  Oxaloacetate <=> L-Aspartate. L-Aspartate + H2O + Oxygen <=> Oxaloacetate + Ammonia + Hydrogen peroxide (R00357, EC 1.4.3.16). Catalysed by L-aspartate oxidase: LPB68_11660.
  L-Threonine O-3-phosphate <=> D-1-Aminopropan-2-ol O-phosphate. L-Threonine O-3-phosphate <=> D-1-Aminopropan-2-ol O-phosphate + CO2 (R06530, EC 4.1.1.81). Catalysed by threonine-phosphate decarboxylase: LPB68_07850.
  Glyoxylate <=> Glycolate. Glycolate + NAD+ <=> Glyoxylate + NADH + H+ (R00717, EC 1.1.1.26). Catalysed by glyoxylate reductase: LPB68_13020.
  2-Oxoglutarate <=> Succinyl-CoA. 2-Oxoglutarate + CoA + NAD+ <=> Succinyl-CoA + CO2 + NADH + H+ (R08549, EC 1.2.1.105). Catalysed by 2-oxoglutarate dehydrogenase E1 component: LPB68_07730; dihydrolipoyl dehydrogenase: LPB68_01975, LPB68_03930; 2-oxoglutarate dehydrogenase E2 component (dihydrolipoamide succinyltransferase): LPB68_07725.
  D-Glutamate <=> D-Glutamine. D-Glutamine + H2O <=> D-Glutamate + Ammonia (R01579, EC 3.5.1.2). Catalysed by phosphoribosylformylglycinamidine synthase subunit PurQ / glutaminase: LPB68_16180.
  L-Glutamine <=> D-Glutamine (R00579, EC 5.1.1.10). Catalysed by amino-acid racemase: LPB68_20845.
  trans,trans-Farnesyl diphosphate <=> Squalene. 2 trans,trans-Farnesyl diphosphate + NADPH + H+ <=> Squalene + 2 Diphosphate + NADP+ (R06223, EC 2.5.1.21). Catalysed by farnesyl-diphosphate farnesyltransferase: LPB68_09590.
  5'-Methylthioadenosine <=> 5'-S-Methyl-5'-thioinosine. 5'-Methylthioadenosine + H2O <=> 5'-S-Methyl-5'-thioinosine + Ammonia (R09660, EC 3.5.4.31). Catalysed by 5-methylthioadenosine/S-adenosylhomocysteine deaminase: LPB68_03225, LPB68_20650.
  2-Hydroxy-6-oxoocta-2,4,7-trienoate <=> 3-Vinylcatechol. 3-Vinylcatechol + Oxygen <=> 2-Hydroxy-6-oxoocta-2,4,7-trienoate (R05404, EC 1.13.11.2). Catalysed by catechol 2,3-dioxygenase: LPB68_12795.
  (S)-Methylmalonate semialdehyde <=> Methylmalonate. (S)-Methylmalonate semialdehyde + NAD+ + H2O <=> Methylmalonate + NADH + H+ (R03869, EC 1.2.1.3). Catalysed by aldehyde dehydrogenase (NAD+): LPB68_01350.
  2-Methylpropanoyl-CoA <=> [Dihydrolipoyllysine-residue (2-methylpropanoyl)transferase] S-(2-methylpropanoyl)dihydrolipoyllysine. 2-Methylpropanoyl-CoA + Enzyme N6-(dihydrolipoyl)lysine <=> CoA + [Dihydrolipoyllysine-residue (2-methylpropanoyl)transferase] S-(2-methylpropanoyl)dihydrolipoyllysine (R02662, EC 2.3.1.168). Catalysed by 2-oxoisovalerate dehydrogenase E2 component (dihydrolipoyl transacylase): LPB68_03915.
  2-Phenylacetamide <=> Phenylacetic acid. 2-Phenylacetamide + H2O <=> Phenylacetic acid + Ammonia (R02540, EC 3.5.1.4). Catalysed by amidase: LPB68_01250, LPB68_05595, LPB68_05850, LPB68_13690.
  4-Hydroxyphenylacetate <=> 3,4-Dihydroxyphenylacetate. 4-Hydroxyphenylacetate + Oxygen + NADH + H+ <=> 3,4-Dihydroxyphenylacetate + NAD+ + H2O (R02698, EC 1.14.14.9). Catalysed by 4-hydroxyphenylacetate 3-monooxygenase: LPB68_02885.
  Mandelonitrile <=> Prunasin. Prunasin + H2O <=> Mandelonitrile + D-Glucose (R02558, EC 3.2.1.21). Catalysed by beta-glucosidase: LPB68_01420, LPB68_10980, LPB68_12425, LPB68_12430, LPB68_12445, LPB68_12455, LPB68_16850, LPB68_19225.
  Prunasin <=> Amygdalin. Prunasin + D-Glucose <=> Amygdalin + H2O (R02985, EC 3.2.1.21). Catalysed by beta-glucosidase: LPB68_01420, LPB68_10980, LPB68_12425, LPB68_12430, LPB68_12445, LPB68_12455, LPB68_16850, LPB68_19225.
  Quercetin <=> Isoquercitrin. Isoquercitrin + H2O <=> Quercetin + beta-D-Glucose (R13065, EC 3.2.1.21). Catalysed by beta-glucosidase: LPB68_01420, LPB68_10980, LPB68_12425, LPB68_12430, LPB68_12445, LPB68_12455, LPB68_16850, LPB68_19225.
  Itaconate <=> Itaconyl-CoA. ATP + Itaconate + CoA <=> ADP + Orthophosphate + Itaconyl-CoA (R02404, EC 6.2.1.5). Catalysed by succinyl-CoA synthetase alpha subunit: LPB68_19775; succinyl-CoA synthetase beta subunit: LPB68_19770.
  Glycerone phosphate <=> Methylglyoxal. Glycerone phosphate <=> Methylglyoxal + Orthophosphate (R01016, EC 4.2.3.3). Catalysed by methylglyoxal synthase: LPB68_03280.
  D-Ribulose 5-phosphate <=> D-Ribulose. ATP + D-Ribulose <=> ADP + D-Ribulose 5-phosphate (R01526, EC 2.7.1.16). Catalysed by L-ribulokinase: LPB68_18290.
  GTP <=> Guanosine 3'-diphosphate 5'-triphosphate. ATP + GTP <=> AMP + Guanosine 3'-diphosphate 5'-triphosphate (R00429, EC 2.7.6.5). Catalysed by GTP diphosphokinase / guanosine-3',5'-bis(diphosphate) 3'-diphosphatase: LPB68_06290; GTP pyrophosphokinase: LPB68_09165, LPB68_18580.
  Guanosine 3'-diphosphate 5'-triphosphate <=> Guanosine 3',5'-bis(diphosphate). Guanosine 3'-diphosphate 5'-triphosphate + H2O <=> Guanosine 3',5'-bis(diphosphate) + Orthophosphate (R03409, EC 3.6.1.11, 3.6.1.40). Catalysed by exopolyphosphatase / guanosine-5'-triphosphate,3'-diphosphate pyrophosphatase: LPB68_01660.
  Guanosine 3',5'-bis(diphosphate) <=> GDP. Guanosine 3',5'-bis(diphosphate) + H2O <=> GDP + Diphosphate (R00336, EC 3.1.7.2). Catalysed by GTP diphosphokinase / guanosine-3',5'-bis(diphosphate) 3'-diphosphatase: LPB68_06290.
  GDP <=> GTP. GTP + Pyruvate <=> GDP + Phosphoenolpyruvate (R00430, EC 2.7.1.40). Catalysed by pyruvate kinase: LPB68_17870.
  Guanine <=> GMP. GMP + Diphosphate <=> Guanine + 5-Phospho-alpha-D-ribose 1-diphosphate (R01229, EC 2.4.2.22, 2.4.2.8). Catalysed by hypoxanthine phosphoribosyltransferase: LPB68_11675; xanthine phosphoribosyltransferase: LPB68_09480, LPB68_18625.
  Xanthine <=> Xanthosine 5'-phosphate. Xanthosine 5'-phosphate + Diphosphate <=> Xanthine + 5-Phospho-alpha-D-ribose 1-diphosphate (R02142, EC 2.4.2.22, 2.4.2.8). Catalysed by hypoxanthine phosphoribosyltransferase: LPB68_11675; xanthine phosphoribosyltransferase: LPB68_09480, LPB68_18625.
  Xanthosine <=> Xanthine. Xanthosine + Orthophosphate <=> Xanthine + alpha-D-Ribose 1-phosphate (R02297, EC 2.4.2.1). Catalysed by purine-nucleoside phosphorylase: LPB68_03130; purine/pyrimidine-nucleoside phosphorylase: LPB68_08030.
  dGTP <=> dGMP. dGTP + H2O <=> dGMP + Diphosphate (R01855, EC 3.6.1.-). Catalysed by XTP/dITP diphosphohydrolase: LPB68_06735.
  dGTP <=> Deoxyguanosine. dGTP + H2O <=> Deoxyguanosine + Triphosphate (R01856, EC 3.1.5.1). Catalysed by dGTPase: LPB68_08870.
  Deoxyguanosine <=> Guanine. Deoxyguanosine + Orthophosphate <=> Guanine + 2-Deoxy-D-ribose 1-phosphate (R01969, EC 2.4.2.1). Catalysed by purine-nucleoside phosphorylase: LPB68_03130.
  GTP <=> dGTP. GTP + Formate <=> dGTP + CO2 + H2O (R11633, EC 1.1.98.6). Catalysed by ribonucleoside-triphosphate reductase (formate): LPB68_09665.
  Dihydrofolate <=> Folate. Dihydrofolate + NAD+ <=> Folate + NADH + H+ (R02235, EC 1.5.1.3). Catalysed by dihydrofolate reductase: LPB68_01965.
  Folate <=> Tetrahydrofolate. Tetrahydrofolate + 2 NAD+ <=> Folate + 2 NADH + 2 H+ (R00937, EC 1.5.1.3). Catalysed by dihydrofolate reductase: LPB68_01965.
  Tetrahydrofolate <=> 10-Formyltetrahydrofolate. 10-Formyltetrahydrofolate + H2O <=> Formate + Tetrahydrofolate (R00944, EC 3.5.1.10). Catalysed by formyltetrahydrofolate deformylase: LPB68_08085.
  Folinic acid <=> 5,10-Methenyltetrahydrofolate. ATP + Folinic acid + H+ <=> ADP + Orthophosphate + 5,10-Methenyltetrahydrofolate (R02301, EC 6.3.3.2). Catalysed by 5-formyltetrahydrofolate cyclo-ligase: LPB68_08705.
  Tetrahydrofolate <=> 10-Formyltetrahydrofolate. L-Methionyl-tRNA + 10-Formyltetrahydrofolate <=> Tetrahydrofolate + N-Formylmethionyl-tRNA (R03940, EC 2.1.2.9). Catalysed by methionyl-tRNA formyltransferase: LPB68_04425.
  Tetrahydrofolate <=> 5,10-Methenyltetrahydrofolate. 5'-Phosphoribosylglycinamide + 5,10-Methenyltetrahydrofolate + H2O <=> 5'-Phosphoribosyl-N-formylglycinamide + Tetrahydrofolate (R04326, EC 2.1.2.2). Catalysed by phosphoribosylglycinamide formyltransferase 1: LPB68_16200.
  Folate <=> Tetrahydrofolate. Tetrahydrofolate + 2 NADP+ <=> Folate + 2 NADPH + 2 H+ (R00940, EC 1.5.1.3). Catalysed by dihydrofolate reductase: LPB68_01965.
  Dihydrofolate <=> Folate. Dihydrofolate + NADP+ <=> Folate + NADPH + H+ (R02236, EC 1.5.1.3). Catalysed by dihydrofolate reductase: LPB68_01965.
  L-Methionine <=> Methanethiol. O-Acetyl-L-homoserine + Methanethiol <=> L-Methionine + Acetate (R00651, EC 2.5.1.49). Catalysed by O-acetylhomoserine (thiol)-lyase: LPB68_15470.
  Thiosulfate <=> Sulfite. Thiosulfate + Cyanide ion <=> Sulfite + Thiocyanate (R01931, EC 2.8.1.1). Catalysed by thiosulfate/3-mercaptopyruvate sulfurtransferase: LPB68_21130.
  P1,P4-Bis(5'-adenosyl)tetraphosphate <=> ADP. P1,P4-Bis(5'-adenosyl)tetraphosphate + H2O <=> 2 ADP (R00125, EC 3.6.1.41). Catalysed by bis(5'-nucleosyl)-tetraphosphatase (symmetrical): LPB68_05725.
  Adenosine <=> Adenine. Adenosine + Orthophosphate <=> Adenine + alpha-D-Ribose 1-phosphate (R01561, EC 2.4.2.1). Catalysed by purine-nucleoside phosphorylase: LPB68_03130; purine-nucleoside/S-methyl-5'-thioadenosine phosphorylase / adenosine deaminase: LPB68_05165; purine/pyrimidine-nucleoside phosphorylase: LPB68_08030.
  AMP <=> Adenine. AMP + Diphosphate <=> Adenine + 5-Phospho-alpha-D-ribose 1-diphosphate (R00190, EC 2.4.2.7). Catalysed by adenine phosphoribosyltransferase: LPB68_06300.
  3',5'-Cyclic AMP <=> AMP. 3',5'-Cyclic AMP + H2O <=> AMP (R00191, EC 3.1.4.53). Catalysed by 3',5'-cyclic-AMP phosphodiesterase: LPB68_10545.
  dATP <=> dADP. dATP + Pyruvate <=> dADP + Phosphoenolpyruvate (R01138, EC 2.7.1.40). Catalysed by pyruvate kinase: LPB68_17870.
  dADP <=> dAMP. ATP + dAMP <=> ADP + dADP (R01547, EC 2.7.4.3). Catalysed by adenylate kinase: LPB68_14915.
  Deoxyadenosine <=> Adenine. Deoxyadenosine + Orthophosphate <=> Adenine + 2-Deoxy-D-ribose 1-phosphate (R02557, EC 2.4.2.1). Catalysed by purine-nucleoside phosphorylase: LPB68_03130.
  ATP <=> dATP. ATP + Formate <=> dATP + CO2 + H2O (R11634, EC 1.1.98.6). Catalysed by ribonucleoside-triphosphate reductase (formate): LPB68_09665.
  Methanesulfonic acid <=> Sulfite. Methanesulfonic acid + Reduced FMN + Oxygen <=> FMN + Sulfite + H2O + Formaldehyde (R10206, EC 1.14.14.34, 1.14.14.5). Catalysed by FMN reductase: LPB68_09680, LPB68_13185.
  L-Methionine <=> L-Methionine S-oxide. L-Methionine + Thioredoxin disulfide + H2O <=> L-Methionine S-oxide + Thioredoxin (R02025, EC 1.8.4.14). Catalysed by L-methionine (R)-S-oxide reductase: LPB68_09065.
  Cob(I)yrinate a,c diamide <=> Adenosyl cobyrinate a,c diamide. Cob(I)yrinate a,c diamide + ATP <=> Adenosyl cobyrinate a,c diamide + Triphosphate (R05220, EC 2.5.1.17). Catalysed by cob(I)alamin adenosyltransferase: LPB68_07485.
  1-(5'-Phosphoribosyl)-5-amino-4-imidazolecarboxamide <=> 5-Amino-4-imidazolecarboxyamide. 1-(5'-Phosphoribosyl)-5-amino-4-imidazolecarboxamide + Diphosphate <=> 5-Amino-4-imidazolecarboxyamide + 5-Phospho-alpha-D-ribose 1-diphosphate (R04378, EC 2.4.2.7). Catalysed by adenine phosphoribosyltransferase: LPB68_06300.
  Hypoxanthine <=> Adenine. Adenine + H2O <=> Hypoxanthine + Ammonia (R01244, EC 3.5.4.2). Catalysed by adenine deaminase: LPB68_19200.
  Hypoxanthine <=> Deoxyinosine. Deoxyinosine + Orthophosphate <=> Hypoxanthine + 2-Deoxy-D-ribose 1-phosphate (R02748, EC 2.4.2.1). Catalysed by purine-nucleoside phosphorylase: LPB68_03130.
  IMP <=> Hypoxanthine. IMP + Diphosphate <=> Hypoxanthine + 5-Phospho-alpha-D-ribose 1-diphosphate (R01132, EC 2.4.2.8). Catalysed by hypoxanthine phosphoribosyltransferase: LPB68_11675.
  Dimethylallyl diphosphate <=> tRNA containing 6-isopentenyladenosine. Dimethylallyl diphosphate + tRNA adenine <=> Diphosphate + tRNA containing 6-isopentenyladenosine (R01122, EC 2.5.1.75). Catalysed by tRNA dimethylallyltransferase: LPB68_02215.
  3-Methyl-2-oxobutanoic acid <=> [Dihydrolipoyllysine-residue (2-methylpropanoyl)transferase] S-(2-methylpropanoyl)dihydrolipoyllysine. 3-Methyl-2-oxobutanoic acid + Enzyme N6-(lipoyl)lysine <=> [Dihydrolipoyllysine-residue (2-methylpropanoyl)transferase] S-(2-methylpropanoyl)dihydrolipoyllysine + CO2 (R01701, EC 1.2.4.4). Catalysed by 2-oxoisovalerate dehydrogenase E1 component subunit alpha: LPB68_03925; 2-oxoisovalerate dehydrogenase E1 component subunit beta: LPB68_03920.
  2-Oxobutanoate <=> Propanoyl-CoA. 2 Oxidized ferredoxin + 2-Oxobutanoate + CoA <=> 2 Reduced ferredoxin + Propanoyl-CoA + CO2 + 2 H+ (R01199, EC 1.2.7.1). Catalysed by pyruvate ferredoxin oxidoreductase alpha subunit: LPB68_20285; pyruvate ferredoxin oxidoreductase gamma subunit: LPB68_20280.
  2-Oxobutanoate <=> Propanoyl-CoA. 2-Oxobutanoate + CoA <=> Propanoyl-CoA + Formate (R06987, EC 2.3.1.54). Catalysed by formate C-acetyltransferase: LPB68_04195.
  2-Oxobutanoate <=> 2-(alpha-Hydroxypropyl)thiamine diphosphate. 2-Oxobutanoate + Thiamin diphosphate <=> 2-(alpha-Hydroxypropyl)thiamine diphosphate + CO2 (R10996, EC 1.2.4.4). Catalysed by 2-oxoisovalerate dehydrogenase E1 component subunit alpha: LPB68_03925; 2-oxoisovalerate dehydrogenase E1 component subunit beta: LPB68_03920.
  2-(alpha-Hydroxypropyl)thiamine diphosphate <=> Enzyme N6-(S-propyldihydrolipoyl)lysine. 2-(alpha-Hydroxypropyl)thiamine diphosphate + Enzyme N6-(lipoyl)lysine <=> Enzyme N6-(S-propyldihydrolipoyl)lysine + Thiamin diphosphate (R10997, EC 1.2.4.4). Catalysed by 2-oxoisovalerate dehydrogenase E1 component subunit alpha: LPB68_03925; 2-oxoisovalerate dehydrogenase E1 component subunit beta: LPB68_03920.
